Biosynthesis of cofactors - Actinacidiphila reveromycinica (part 1 of 2)
KEGG pathway arev01240
Organism: Actinacidiphila reveromycinica (Prokaryotes > Bacteria > Actinomycetota > Actinacidiphila)
Genes are placed on KEGG's reference pathway by orthology. The organism may not use every step.
Class: Pathway map

Cobalamin biosynthesis, cobyrinate a,c-diamide => cobalamin (module M00122, complete in this genome):
Step 1: Cob(II)yrinate a,c diamide => Adenosyl cobyrinate a,c diamide. 2 ATP + 2 Cob(II)yrinate a,c diamide + [Reduced NADPH---hemoprotein reductase] <=> 2 Triphosphate + 2 Adenosyl cobyrinate a,c diamide + [Oxidized NADPH---hemoprotein reductase] (R12184, EC 2.5.1.17). Catalysed by cob(I)alamin adenosyltransferase: RVR_7197; cob(I)alamin adenosyltransferase: RVR_1930.
Step 2: Adenosyl cobyrinate a,c diamide => Adenosyl cobyrinate hexaamide. Adenosyl cobyrinate a,c diamide + 4 L-Glutamine + 4 ATP + 4 H2O <=> Adenosyl cobyrinate hexaamide + 4 L-Glutamate + 4 Orthophosphate + 4 ADP (R05225, EC 6.3.5.10). Catalysed by adenosylcobyric acid synthase: RVR_1926.
Step 3: Adenosyl cobyrinate hexaamide => Adenosyl cobinamide. ATP + Adenosyl cobyrinate hexaamide + (R)-1-Aminopropan-2-ol <=> ADP + Orthophosphate + Adenosyl cobinamide (R07302, EC 6.3.1.10). Catalysed by adenosylcobinamide-phosphate synthase: RVR_1925.
Step 4: Adenosyl cobinamide => Adenosyl cobinamide phosphate. Adenosyl cobinamide + ATP <=> Adenosyl cobinamide phosphate + ADP (R05221, EC 2.7.1.156). Catalysed by adenosylcobinamide kinase / adenosylcobinamide-phosphate guanylyltransferase: RVR_2332. Alternatively: Adenosyl cobinamide + GTP <=> Adenosyl cobinamide phosphate + GDP (R06558, EC 2.7.1.156). Catalysed by adenosylcobinamide kinase / adenosylcobinamide-phosphate guanylyltransferase: RVR_2332.
* Alternative to steps 3-4: Adenosyl cobyrinate hexaamide => Adenosyl cobinamide phosphate. Adenosyl cobyrinate hexaamide + D-1-Aminopropan-2-ol O-phosphate + ATP <=> Adenosyl cobinamide phosphate + ADP + Orthophosphate (R06529, EC 6.3.1.10). Catalysed by adenosylcobinamide-phosphate synthase: RVR_1925.
Step 5: Adenosyl cobinamide phosphate => Adenosine-GDP-cobinamide. Adenosyl cobinamide phosphate + GTP <=> Adenosine-GDP-cobinamide + Diphosphate (R05222, EC 2.7.7.62). Catalysed by adenosylcobinamide kinase / adenosylcobinamide-phosphate guanylyltransferase: RVR_2332.
Step 6: New starting compound: Dimethylbenzimidazole => N1-(5-Phospho-alpha-D-ribosyl)-5,6-dimethylbenzimidazole. Reaction R04148. No gene is listed for this step.
Step 7: N1-(5-Phospho-alpha-D-ribosyl)-5,6-dimethylbenzimidazole => alpha-Ribazole. N1-(5-Phospho-alpha-D-ribosyl)-5,6-dimethylbenzimidazole + H2O <=> alpha-Ribazole + Orthophosphate (R04594, EC 3.1.3.73). Catalysed by ribonuclease H / adenosylcobalamin/alpha-ribazole phosphatase: RVR_2743.
Step 8: Adenosine-GDP-cobinamide + alpha-Ribazole => Cobamide coenzyme. Cobamide coenzyme + GMP <=> Adenosine-GDP-cobinamide + alpha-Ribazole (R05223, EC 2.7.8.26). Catalysed by adenosylcobinamide-GDP ribazoletransferase: RVR_2351.

Riboflavin biosynthesis, plants and bacteria, GTP => riboflavin/FMN/FAD (module M00125, complete in this genome):
Step 1: GTP => 2,5-Diamino-6-(5-phospho-D-ribosylamino)pyrimidin-4(3H)-one. GTP + 4 H2O <=> Formate + 2,5-Diamino-6-(5-phospho-D-ribosylamino)pyrimidin-4(3H)-one + 2 Orthophosphate (R00425, EC 3.5.4.25). Catalysed by GTP cyclohydrolase II: RVR_3749; 3,4-dihydroxy 2-butanone 4-phosphate synthase / GTP cyclohydrolase II: RVR_1041.
Step 2: 2,5-Diamino-6-(5-phospho-D-ribosylamino)pyrimidin-4(3H)-one => 5-Amino-6-(5'-phosphoribosylamino)uracil. 2,5-Diamino-6-(5-phospho-D-ribosylamino)pyrimidin-4(3H)-one + H2O <=> 5-Amino-6-(5'-phosphoribosylamino)uracil + Ammonia (R03459, EC 3.5.4.26). Catalysed by diaminohydroxyphosphoribosylaminopyrimidine deaminase / 5-amino-6-(5-phosphoribosylamino)uracil reductase: RVR_1045.
Step 3: 5-Amino-6-(5'-phosphoribosylamino)uracil => 5-Amino-6-(5'-phospho-D-ribitylamino)uracil. 5-Amino-6-(5'-phospho-D-ribitylamino)uracil + NADP+ <=> 5-Amino-6-(5'-phosphoribosylamino)uracil + NADPH + H+ (R03458, EC 1.1.1.193). Catalysed by diaminohydroxyphosphoribosylaminopyrimidine deaminase / 5-amino-6-(5-phosphoribosylamino)uracil reductase: RVR_1045.
Step 4: 5-Amino-6-(5'-phospho-D-ribitylamino)uracil => 5-Amino-6-(1-D-ribitylamino)uracil. 5-Amino-6-(5'-phospho-D-ribitylamino)uracil + H2O <=> 5-Amino-6-(1-D-ribitylamino)uracil + Orthophosphate (R07280, EC 3.1.3.104). Catalysed by FMN hydrolase / 5-amino-6-(5-phospho-D-ribitylamino)uracil phosphatase: RVR_2802.
Step 5: New starting compound: D-Ribulose 5-phosphate => L-3,4-Dihydroxybutan-2-one 4-phosphate. D-Ribulose 5-phosphate <=> L-3,4-Dihydroxybutan-2-one 4-phosphate + Formate (R07281, EC 4.1.99.12). Catalysed by 3,4-dihydroxy 2-butanone 4-phosphate synthase / GTP cyclohydrolase II: RVR_1041.
Step 6: 5-Amino-6-(1-D-ribitylamino)uracil + L-3,4-Dihydroxybutan-2-one 4-phosphate => 6,7-Dimethyl-8-(D-ribityl)lumazine. 5-Amino-6-(1-D-ribitylamino)uracil + L-3,4-Dihydroxybutan-2-one 4-phosphate <=> 6,7-Dimethyl-8-(D-ribityl)lumazine + 2 H2O + Orthophosphate (R04457, EC 2.5.1.78). Catalysed by 6,7-dimethyl-8-ribityllumazine synthase: RVR_1039.
Step 7: 6,7-Dimethyl-8-(D-ribityl)lumazine => Riboflavin. 2 6,7-Dimethyl-8-(D-ribityl)lumazine <=> Riboflavin + 5-Amino-6-(1-D-ribitylamino)uracil (R00066, EC 2.5.1.9). Catalysed by riboflavin synthase: RVR_1043.
Step 8: Riboflavin => FMN. Reaction R00549. No gene is listed for this step.
Step 9: FMN => FAD. Reaction R00161. No gene is listed for this step.

Heme biosynthesis, plants and bacteria, glutamate => heme (module M00121, complete in this genome):
Step 1: L-Glutamate => L-Glutamyl-tRNA(Glu). tRNA(Glu) + L-Glutamate + ATP <=> L-Glutamyl-tRNA(Glu) + Diphosphate + AMP (R05578, EC 6.1.1.17). Catalysed by glutamyl-tRNA synthetase: RVR_7452.
Step 2: L-Glutamyl-tRNA(Glu) => (S)-4-Amino-5-oxopentanoate. L-Glutamyl-tRNA(Glu) + NADPH + H+ <=> (S)-4-Amino-5-oxopentanoate + tRNA(Glu) + NADP+ (R04109, EC 1.2.1.70). Catalysed by glutamyl-tRNA reductase: RVR_5958.
Step 3: (S)-4-Amino-5-oxopentanoate => 5-Aminolevulinate. Reaction R02272. No gene is listed for this step.
Step 4: 5-Aminolevulinate => Porphobilinogen. 2 5-Aminolevulinate <=> Porphobilinogen + 2 H2O (R00036, EC 4.2.1.24). Catalysed by porphobilinogen synthase: RVR_5962.
Step 5: Porphobilinogen => Hydroxymethylbilane. Reaction R00084. No gene is listed for this step.
Step 6: Hydroxymethylbilane => Uroporphyrinogen III. Hydroxymethylbilane <=> Uroporphyrinogen III + H2O (R03165, EC 4.2.1.75). Catalysed by uroporphyrinogen-III synthase: RVR_3497; uroporphyrinogen III methyltransferase / synthase: RVR_5961.
Step 7: Uroporphyrinogen III => Coproporphyrinogen III. Reaction R03197. No gene is listed for this step.
Step 8: Coproporphyrinogen III => Protoporphyrinogen IX. Coproporphyrinogen III + 2 S-Adenosyl-L-methionine <=> Protoporphyrinogen IX + 2 CO2 + 2 L-Methionine + 2 5'-Deoxyadenosine (R06895, EC 1.3.98.3). Catalysed by oxygen-independent coproporphyrinogen III oxidase: RVR_558.
Step 9: Protoporphyrinogen IX => Protoporphyrin. Reaction R03222 or R09489 or R12605. No gene is listed for this step.
Step 10: Protoporphyrin => Heme. Protoporphyrin + Fe2+ <=> Heme + 2 H+ (R00310, EC 4.98.1.1). Catalysed by protoporphyrin/coproporphyrin ferrochelatase: RVR_7841.

Menaquinone biosynthesis, futalosine pathway (module M00930, complete in this genome):
Step 1: Chorismate => 3-[(1-Carboxyvinyl)oxy]benzoate. Chorismate <=> 3-[(1-Carboxyvinyl)oxy]benzoate + H2O (R10666, EC 4.2.1.151). Catalysed by chorismate dehydratase: RVR_6017.
Step 2: 3-[(1-Carboxyvinyl)oxy]benzoate => 6-Amino-6-deoxyfutalosine. S-Adenosyl-L-methionine + 3-[(1-Carboxyvinyl)oxy]benzoate + H2O <=> 6-Amino-6-deoxyfutalosine + L-Methionine + HCO3- (R10667, EC 2.5.1.120). Catalysed by aminodeoxyfutalosine synthase: RVR_6005.
Step 3: 6-Amino-6-deoxyfutalosine => Futalosine. 6-Amino-6-deoxyfutalosine + H2O <=> Futalosine + Ammonia (R10695, EC 3.5.4.40). Catalysed by aminodeoxyfutalosine deaminase: RVR_7586.
Step 4: Futalosine => Dehypoxanthine futalosine. Futalosine + H2O <=> Dehypoxanthine futalosine + Hypoxanthine (R08587, EC 3.2.2.26). Catalysed by futalosine hydrolase: RVR_3948.
Step 5: Dehypoxanthine futalosine => Cyclic dehypoxanthine futalosine. Dehypoxanthine futalosine + S-Adenosyl-L-methionine <=> Cyclic dehypoxanthine futalosine + 5'-Deoxyadenosine + L-Methionine (R08588, EC 1.21.98.1). Catalysed by cyclic dehypoxanthinyl futalosine synthase: RVR_6018.
Step 6: Cyclic dehypoxanthine futalosine => 1,4-Dihydroxy-6-naphthoate. Cyclic dehypoxanthine futalosine <=> 1,4-Dihydroxy-6-naphthoate + Glycerone (R08589, EC 4.1.99.29). Catalysed by 5,8-dihydroxy-2-naphthoate synthase: RVR_3950.

Pyrimidine ribonucleotide biosynthesis, UMP => UDP/UTP,CDP/CTP (module M00052, complete in this genome):
Step 1: UMP <=> UDP. ATP + UMP <=> ADP + UDP (R00158, EC 2.7.4.22). Catalysed by uridylate kinase: RVR_7569.
Step 2: UDP <=> UTP. ATP + UDP <=> ADP + UTP (R00156, EC 2.7.4.6). Catalysed by nucleoside-diphosphate kinase: RVR_3153.
Step 3: UTP => CTP. ATP + UTP + Ammonia <=> ADP + Orthophosphate + CTP (R00571, EC 6.3.4.2). Catalysed by CTP synthase: RVR_1830. Alternatively: ATP + UTP + L-Glutamine + H2O <=> ADP + Orthophosphate + CTP + L-Glutamate (R00573, EC 6.3.4.2). Catalysed by CTP synthase: RVR_1830.
Step 4: CTP <=> CDP. ATP + CDP <=> ADP + CTP (R00570, EC 2.7.4.6). Catalysed by nucleoside-diphosphate kinase: RVR_3153.

NAD biosynthesis, aspartate => quinolinate => NAD (module M00115, complete in this genome):
Step 1: L-Aspartate => Iminoaspartate. L-Aspartate + Oxygen <=> Iminoaspartate + Hydrogen peroxide (R00481, EC 1.4.3.16). Catalysed by L-aspartate oxidase: RVR_5889.
Step 2: Iminoaspartate => Quinolinate. Quinolinate + 2 H2O + Orthophosphate <=> Iminoaspartate + Glycerone phosphate (R04292, EC 2.5.1.72). Catalysed by quinolinate synthase: RVR_2329.
Step 3: Quinolinate => Nicotinate D-ribonucleotide. Nicotinate D-ribonucleotide + Diphosphate + CO2 <=> Quinolinate + 5-Phospho-alpha-D-ribose 1-diphosphate (R03348, EC 2.4.2.19). Catalysed by nicotinate-nucleotide pyrophosphorylase (carboxylating): RVR_5891.
Step 4: Nicotinate D-ribonucleotide => Deamino-NAD+. ATP + Nicotinate D-ribonucleotide <=> Diphosphate + Deamino-NAD+ (R03005, EC 2.7.7.18). Catalysed by nicotinate-nucleotide adenylyltransferase: RVR_3092.
Step 5: Deamino-NAD+ => NAD+. ATP + Deamino-NAD+ + L-Glutamine + H2O <=> AMP + Diphosphate + NAD+ + L-Glutamate (R00257, EC 6.3.5.1). Catalysed by NAD+ synthase (glutamine-hydrolysing): RVR_2566.

Biotin biosynthesis, pimeloyl-ACP/CoA => biotin (module M00123, complete in this genome):
Step 1: Pimeloyl-[acyl-carrier protein] => 8-Amino-7-oxononanoate. Pimeloyl-[acyl-carrier protein] + L-Alanine <=> 8-Amino-7-oxononanoate + Acyl-carrier protein + CO2 (R10124, EC 2.3.1.47). Catalysed by 8-amino-7-oxononanoate synthase: RVR_196.
Step 2: New starting compound: Pimeloyl-CoA => 8-Amino-7-oxononanoate. Pimeloyl-CoA + L-Alanine <=> 8-Amino-7-oxononanoate + CoA + CO2 (R03210, EC 2.3.1.47). Catalysed by 8-amino-7-oxononanoate synthase: RVR_196.
Step 3: 8-Amino-7-oxononanoate => 7,8-Diaminononanoate. S-Adenosyl-L-methionine + 8-Amino-7-oxononanoate <=> S-Adenosyl-4-methylthio-2-oxobutanoate + 7,8-Diaminononanoate (R03231, EC 2.6.1.62). Catalysed by adenosylmethionine---8-amino-7-oxononanoate aminotransferase: RVR_197.
Step 4: 7,8-Diaminononanoate => Dethiobiotin. ATP + 7,8-Diaminononanoate + CO2 <=> ADP + Orthophosphate + Dethiobiotin (R03182, EC 6.3.3.3). Catalysed by dethiobiotin synthetase: RVR_201.
Step 5: Dethiobiotin => Biotin. Dethiobiotin + Sulfur donor + 2 S-Adenosyl-L-methionine + 2 e- + 2 H+ <=> Biotin + 2 L-Methionine + 2 5'-Deoxyadenosine (R01078, EC 2.8.1.6). Catalysed by biotin synthase: RVR_195.

Pantothenate biosynthesis, valine/L-aspartate => pantothenate (module M00119, complete in this genome):
Step 1: L-Valine <=> 3-Methyl-2-oxobutanoic acid. L-Valine + 2-Oxoglutarate <=> 3-Methyl-2-oxobutanoic acid + L-Glutamate (R01214, EC 2.6.1.42). Catalysed by branched-chain amino acid aminotransferase: RVR_1186, RVR_7440, RVR_9523.
Step 2: 3-Methyl-2-oxobutanoic acid => 2-Dehydropantoate. 5,10-Methylenetetrahydrofolate + 3-Methyl-2-oxobutanoic acid + H2O <=> Tetrahydrofolate + 2-Dehydropantoate (R01226, EC 2.1.2.11). Catalysed by 3-methyl-2-oxobutanoate hydroxymethyltransferase: RVR_2576.
Step 3: 2-Dehydropantoate => (R)-Pantoate. Reaction R02472. No gene is listed for this step.
Step 4: New starting compound: L-Aspartate => beta-Alanine. L-Aspartate <=> beta-Alanine + CO2 (R00489, EC 4.1.1.11). Catalysed by aspartate 1-decarboxylase: RVR_3845.
Step 5: (R)-Pantoate + beta-Alanine => Pantothenate. ATP + (R)-Pantoate + beta-Alanine <=> AMP + Diphosphate + Pantothenate (R02473, EC 6.3.2.1). Catalysed by pantoate--beta-alanine ligase: RVR_5888.

Lipoic acid biosynthesis, plants and bacteria, octanoyl-ACP => dihydrolipoyl-E2/H (module M00881, complete in this genome):
Step 1: Octanoyl-[acp] => [Lipoyl-carrier protein E2]-N6-octanoyl-L-lysine. Octanoyl-[acp] + Lipoyl-carrier protein E2 <=> [Lipoyl-carrier protein E2]-N6-octanoyl-L-lysine + Acyl-carrier protein (R12427, EC 2.3.1.181). Catalysed by lipoyl(octanoyl) transferase: RVR_2367.
Step 2: [Lipoyl-carrier protein E2]-N6-octanoyl-L-lysine => Enzyme N6-(dihydrolipoyl)lysine. [Lipoyl-carrier protein E2]-N6-octanoyl-L-lysine + [Fe-S] cluster scaffold protein carrying a [4Fe-4S]2+ cluster + 2 S-Adenosyl-L-methionine + 2 Reduced [2Fe-2S] ferredoxin + 8 H+ <=> Enzyme N6-(dihydrolipoyl)lysine + [Fe-S] cluster scaffold protein + 2 Hydrogen sulfide + 4 Fe2+ + 2 L-Methionine + 2 5'-Deoxyadenosine + 2 Oxidized [2Fe-2S] ferredoxin (R12423, EC 2.8.1.8). Catalysed by lipoyl synthase: RVR_2369.
Step 3: From the substrate of step 1: Octanoyl-[acp] => [Glycine cleavage system H]-N6-octanoyl-L-lysine. Octanoyl-[acp] + Glycine cleavage system H <=> [Glycine cleavage system H]-N6-octanoyl-L-lysine + Acyl-carrier protein (R12428, EC 2.3.1.181). Catalysed by lipoyl(octanoyl) transferase: RVR_2367.
Step 4: [Glycine cleavage system H]-N6-octanoyl-L-lysine => Dihydrolipoylprotein. [Glycine cleavage system H]-N6-octanoyl-L-lysine + [Fe-S] cluster scaffold protein carrying a [4Fe-4S]2+ cluster + 2 S-Adenosyl-L-methionine + 2 Reduced [2Fe-2S] ferredoxin + 8 H+ <=> Dihydrolipoylprotein + [Fe-S] cluster scaffold protein + 2 Hydrogen sulfide + 4 Fe2+ + 2 L-Methionine + 2 5'-Deoxyadenosine + 2 Oxidized [2Fe-2S] ferredoxin (R12424, EC 2.8.1.8). Catalysed by lipoyl synthase: RVR_2369.

Adenine ribonucleotide biosynthesis, IMP => ADP,ATP (module M00049, complete in this genome):
Step 1: IMP => N6-(1,2-Dicarboxyethyl)-AMP. Reaction R01135. No gene is listed for this step.
Step 2: N6-(1,2-Dicarboxyethyl)-AMP => AMP. N6-(1,2-Dicarboxyethyl)-AMP <=> Fumarate + AMP (R01083, EC 4.3.2.2). Catalysed by adenylosuccinate lyase: RVR_1675.
Step 3: AMP => ADP. ATP + AMP <=> 2 ADP (R00127, EC 2.7.4.3). Catalysed by adenylate kinase: RVR_6233.
Step 4: ADP => ATP. ATP + NDP <=> ADP + Nucleoside triphosphate (R00331, EC 2.7.4.6). Catalysed by nucleoside-diphosphate kinase: RVR_3153.

Coenzyme A biosynthesis, pantothenate => CoA (module M00120, complete in this genome):
Step 1: Pantothenate => D-4'-Phosphopantothenate. ATP + Pantothenate <=> ADP + D-4'-Phosphopantothenate (R03018, EC 2.7.1.33). Catalysed by type I pantothenate kinase: RVR_6257; type III pantothenate kinase: RVR_5892.
Step 2: D-4'-Phosphopantothenate => (R)-4'-Phosphopantothenoyl-L-cysteine. Reaction R04230 or R04231. No gene is listed for this step.
Step 3: (R)-4'-Phosphopantothenoyl-L-cysteine => Pantetheine 4'-phosphate. Reaction R03269. No gene is listed for this step.
Step 4: Pantetheine 4'-phosphate => Dephospho-CoA. ATP + Pantetheine 4'-phosphate <=> Diphosphate + Dephospho-CoA (R03035, EC 2.7.7.3). Catalysed by pantetheine-phosphate adenylyltransferase: RVR_7494.
Step 5: Dephospho-CoA => CoA. ATP + Dephospho-CoA <=> ADP + CoA (R00130, EC 2.7.1.24). Catalysed by dephospho-CoA kinase: RVR_2069.

Cobalamin biosynthesis, aerobic, uroporphyrinogen III => precorrin 2 => cobyrinate a,c-diamide (module M00925, partly present):
Step 1: Uroporphyrinogen III => Precorrin 2. 2 S-Adenosyl-L-methionine + Uroporphyrinogen III <=> 2 S-Adenosyl-L-homocysteine + Precorrin 2 (R03194, EC 2.1.1.107). Catalysed by uroporphyrin-III C-methyltransferase / precorrin-2 dehydrogenase / sirohydrochlorin ferrochelatase: RVR_1195; uroporphyrinogen III methyltransferase / synthase: RVR_5961.
Step 2: Precorrin 2 => Precorrin 3A. S-Adenosyl-L-methionine + Precorrin 2 <=> S-Adenosyl-L-homocysteine + Precorrin 3A + H+ (R03948, EC 2.1.1.130). Catalysed by precorrin-2 C20-methyltransferase / precorrin-3B C17-methyltransferase: RVR_4783.
Step 3: Precorrin 3A => Precorrin 3B. Precorrin 3A + Oxygen + NADH + H+ <=> Precorrin 3B + NAD+ + H2O (R05217, EC 1.14.13.83). Catalysed by precorrin-3B synthase: RVR_4780.
Step 4: Precorrin 3B => Precorrin 4. S-Adenosyl-L-methionine + Precorrin 3B <=> S-Adenosyl-L-homocysteine + Precorrin 4 (R05180, EC 2.1.1.131). Catalysed by precorrin-2 C20-methyltransferase / precorrin-3B C17-methyltransferase: RVR_4783.
Step 5: Precorrin 4 => Precorrin 5. S-Adenosyl-L-methionine + Precorrin 4 <=> S-Adenosyl-L-homocysteine + Precorrin 5 (R05181, EC 2.1.1.133). Catalysed by precorrin-4/cobalt-precorrin-4 C11-methyltransferase: RVR_4786.
Step 6: Precorrin 5 => Precorrin 6X. Precorrin 6X + Acetate + S-Adenosyl-L-homocysteine <=> Precorrin 5 + S-Adenosyl-L-methionine + H2O (R05219, EC 2.1.1.152). Catalysed by precorrin-6A synthase: RVR_1416.
Step 7: Precorrin 6X => Precorrin 6Y. Precorrin 6Y + NADP+ <=> Precorrin 6X + NADPH + H+ (R05150, EC 1.3.1.54). Catalysed by precorrin-6A/cobalt-precorrin-6A reductase: RVR_4785.
Step 8: Precorrin 6Y => Precorrin 8X. Reaction R05149. No gene is listed for this step.
Step 9: Precorrin 8X <=> Hydrogenobyrinate (R05177, EC 5.4.99.61). Catalysed by precorrin-8X/cobalt-precorrin-8 methylmutase: RVR_4782.
Step 10: Hydrogenobyrinate => Hydrogenobyrinate a,c diamide. Hydrogenobyrinate + 2 L-Glutamine + 2 ATP + 2 H2O <=> Hydrogenobyrinate a,c diamide + 2 Orthophosphate + 2 L-Glutamate + 2 ADP (R05224, EC 6.3.5.9). Catalysed by cobyrinic acid a,c-diamide synthase: RVR_1931.
Step 11: Hydrogenobyrinate a,c diamide => Cob(II)yrinate a,c diamide. Hydrogenobyrinate a,c diamide + Cobalt ion + ATP + H2O <=> Cob(II)yrinate a,c diamide + Orthophosphate + ADP + H+ (R05227, EC 6.6.1.2). Catalysed by cobaltochelatase CobN: RVR_4781.

De novo pyrimidine biosynthesis, glutamine (+ PRPP) => UMP (module M00051, partly present):
Step 1: L-Glutamine => Carbamoyl phosphate. 2 ATP + L-Glutamine + HCO3- + H2O <=> 2 ADP + Orthophosphate + L-Glutamate + Carbamoyl phosphate (R00575, EC 6.3.5.5). Catalysed by carbamoyl-phosphate synthase large subunit: RVR_1084; carbamoyl-phosphate synthase small subunit: RVR_1087.
Step 2: Carbamoyl phosphate => N-Carbamoyl-L-aspartate. Carbamoyl phosphate + L-Aspartate <=> Orthophosphate + N-Carbamoyl-L-aspartate (R01397, EC 2.1.3.2). Catalysed by aspartate carbamoyltransferase catalytic subunit: RVR_1089.
Step 3: N-Carbamoyl-L-aspartate => (S)-Dihydroorotate. (S)-Dihydroorotate + H2O <=> N-Carbamoyl-L-aspartate (R01993, EC 3.5.2.3). Catalysed by dihydroorotase: RVR_1090.
Step 4: (S)-Dihydroorotate => Orotate. (S)-Dihydroorotate + Quinone <=> Orotate + Hydroquinone (R01868, EC 1.3.5.2). Catalysed by dihydroorotate dehydrogenase: RVR_1080.
Step 5: Orotate + 5-Phospho-alpha-D-ribose 1-diphosphate => Orotidine 5'-phosphate. Orotidine 5'-phosphate + Diphosphate <=> Orotate + 5-Phospho-alpha-D-ribose 1-diphosphate (R01870, EC 2.4.2.10). Catalysed by orotate phosphoribosyltransferase: RVR_5578.
Step 6: Orotidine 5'-phosphate => UMP. Orotidine 5'-phosphate <=> UMP + CO2 (R00965, EC 4.1.1.23). Catalysed by orotidine-5'-phosphate decarboxylase: RVR_1082.
